Nicotinate and nicotinamide metabolism - Mannheimia haemolytica D171
KEGG pathway mham00760
Organism: Mannheimia haemolytica D171 (Prokaryotes > Bacteria > other Gammaproteobacteria > Mannheimia)
Genes are placed on KEGG's reference pathway by orthology. The organism may not use every step.
Class: Metabolism > Metabolism of cofactors and vitamins

Reactions:
- Nicotinate D-ribonucleotide <=> Deamino-NAD+. ATP + Nicotinate D-ribonucleotide <=> Diphosphate + Deamino-NAD+ (R03005, EC 2.7.7.1). Catalysed by HTH-type transcriptional regulator, transcriptional repressor of NAD biosynthesis genes: J450_09060.
- Succinate semialdehyde => Succinate. Succinate semialdehyde + NAD+ + H2O <=> Succinate + NADH + H+ (R00713, EC 1.2.1.16). Catalysed by succinate-semialdehyde dehydrogenase / glutarate-semialdehyde dehydrogenase: gabD (J450_08095).
- Succinate semialdehyde => Succinate. Succinate semialdehyde + NADP+ + H2O <=> Succinate + NADPH + H+ (R00714, EC 1.2.1.16, 1.2.1.79). Catalysed by succinate-semialdehyde dehydrogenase / glutarate-semialdehyde dehydrogenase: gabD.
- Nicotinate D-ribonucleotide => Nicotinate D-ribonucleoside. Nicotinate D-ribonucleotide + H2O <=> Nicotinate D-ribonucleoside + Orthophosphate (R03346, EC 3.1.3.5). Catalysed by 5'/3'-nucleotidase: J450_05535; 5'-nucleotidase / UDP-sugar diphosphatase: ushA (J450_01060).
- Nicotinate D-ribonucleoside <=> Nicotinate. Nicotinate D-ribonucleoside + Orthophosphate <=> Nicotinate + alpha-D-Ribose 1-phosphate + H+ (R02295, EC 2.4.2.1). Catalysed by purine-nucleoside phosphorylase: deoD (J450_03060).
- Deamino-NAD+ => Nicotinate D-ribonucleotide. Deamino-NAD+ + H2O <=> AMP + Nicotinate D-ribonucleotide (R03004, EC 3.6.1.22, 3.6.1.9). Catalysed by NAD+ diphosphatase: J450_09370; nucleoside triphosphate diphosphatase: J450_00960.
- NAD+ => Nicotinamide D-ribonucleotide. NAD+ + H2O <=> AMP + Nicotinamide D-ribonucleotide (R00103, EC 3.6.1.22, 3.6.1.9). Catalysed by NAD+ diphosphatase: J450_09370; nucleoside triphosphate diphosphatase: J450_00960.
- Nicotinamide D-ribonucleotide <=> NAD+. ATP + Nicotinamide D-ribonucleotide <=> Diphosphate + NAD+ (R00137, EC 2.7.7.1). Catalysed by HTH-type transcriptional regulator, transcriptional repressor of NAD biosynthesis genes: J450_09060.
- NAD+ => NADP+. ATP + NAD+ <=> ADP + NADP+ (R00104, EC 2.7.1.23). Catalysed by NAD+ kinase: ppnK (J450_04225).
- NAD+ <=> NADP+. NADPH + NAD+ + H+ <=> NADP+ + NADH + H+ (R13176, EC 7.1.1.1). Catalysed by proton-translocating NAD(P)+ transhydrogenase subunit alpha: pntA (J450_11800); proton-translocating NAD(P)+ transhydrogenase subunit beta: pntB (J450_11805).
- Nicotinamide D-ribonucleotide <=> Nicotinamide. Nicotinamide D-ribonucleotide + Diphosphate <=> Nicotinamide + 5-Phospho-alpha-D-ribose 1-diphosphate (R01271, EC 2.4.2.12). Catalysed by nicotinamide phosphoribosyltransferase: J450_00750.
- Nicotinamide D-ribonucleotide => Nicotinamide-beta-riboside. Nicotinamide D-ribonucleotide + H2O <=> Nicotinamide-beta-riboside + Orthophosphate (R02323, EC 3.1.3.5). Catalysed by 5'/3'-nucleotidase: J450_05535; 5'-nucleotidase / UDP-sugar diphosphatase: ushA.
- Nicotinamide-beta-riboside <=> Nicotinamide. Nicotinamide-beta-riboside + Orthophosphate <=> Nicotinamide + alpha-D-Ribose 1-phosphate (R02294, EC 2.4.2.1). Catalysed by purine-nucleoside phosphorylase: deoD.
- Nicotinamide-beta-riboside => Nicotinamide D-ribonucleotide. ATP + Nicotinamide-beta-riboside <=> ADP + Nicotinamide D-ribonucleotide (R02324, EC 2.7.1.22). Catalysed by HTH-type transcriptional regulator, transcriptional repressor of NAD biosynthesis genes: J450_09060.
